Cardiolipin Biosynthesis CL(18:2(9Z,11Z)/18:2(9Z,12Z)/16:0/18:2(9Z,12Z)) (SMP0294141)

Organism: Mus musculus
Category: Metabolite Pathway / Metabolic
Propagated by homology from SMP0216558

Description
Cardiolipin (CL) is an important component of the inner mitochondrial membrane where it constitutes about 20% of the total lipid composition. It is essential for the optimal function of numerous enzymes that are involved in mitochondrial energy metabolism (Wikipedia). Cardiolipin biosynthesis occurs mainly in the mitochondria, but there also exists an alternative synthesis route for CDP-diacylglycerol that takes place in the endoplasmic reticulum. This second route may supplement this pathway. All membrane-localized enzymes are coloured dark green in the image. First, dihydroxyacetone phosphate (or glycerone phosphate) from glycolysis is used by the cytosolic enzyme glycerol-3-phosphate dehydrogenase [NAD(+)] to synthesize sn-glycerol 3-phosphate. Second, the mitochondrial outer membrane enzyme glycerol-3-phosphate acyltransferase esterifies an acyl-group to the sn-1 position of sn-glycerol 3-phosphate to form 1-acyl-sn-glycerol 3-phosphate (lysophosphatidic acid or LPA). Third, the enzyme 1-acyl-sn-glycerol-3-phosphate acyltransferase converts LPA into phosphatidic acid (PA or 1,2-diacyl-sn-glycerol 3-phosphate) by esterifying an acyl-group to the sn-2 position of the glycerol backbone. PA is then transferred to the inner mitochondrial membrane to continue cardiolipin synthesis. Fourth, magnesium-dependent phosphatidate cytidylyltransferase catalyzes the conversion of PA into CDP-diacylglycerol. Fifth, CDP-diacylglycerol--glycerol-3-phosphate 3-phosphatidyltransferase synthesizes phosphatidylglycerophosphate (PGP). Sixth, phosphatidylglycerophosphatase and protein-tyrosine phosphatase dephosphorylates PGP to form phosphatidylglycerol (PG). Last, cardiolipin synthase catalyzes the synthesis of cardiolipin by transferring a phosphatidyl group from a second CDP-diacylglycerol to PG. It requires a divalent metal cation cofactor.

References
PMID 3027100, PMID 3755721, PMID 3015943, PMID 1721057, PMID 16682971, PMID 16141072